Phenylalanine metabolism in Bacteroides nordii CL02T12C05
Subsystem of AGORA 1.03 Bacteroides nordii CL02T12C05, a genome-scale metabolic model of Bacteroides nordii CL02T12C05. It holds 11 reactions and 18 genes.

- D-Erythrose 4-phosphate + H2O + Phosphoenolpyruvate -> 2-Dehydro-3-deoxy-D-arabino-heptonate 7-phosphate + phosphate in the cytosol. 3-deoxy-D-arabino-heptulosonate 7-phosphate synthetase (EC 2.5.1.54), encoded by unknown gene and (g.28918.CDS.2490 or g.28918.CDS.3415) and unknown gene.
- 2-Dehydro-3-deoxy-D-arabino-heptonate 7-phosphate -> 3-Dehydroquinate + phosphate in the cytosol. 3-dehydroquinate synthase (EC 4.2.3.4), encoded by g.28918.CDS.1910.
- 3-Dehydroquinate -> 3-Dehydroshikimate + H2O in the cytosol. 3-dehydroquinate dehydratase, irreversible (EC 4.2.1.10), encoded by g.28918.CDS.596.
- 3-Dehydroshikimate + H+ + NADPH <-> NADP+ + Shikimate in the cytosol. shikimate dehydrogenase (EC 1.1.1.25, 1.1.1.282), encoded by g.28918.CDS.1438.
- ATP + Shikimate -> ADP + H+ + Shikimate 5-phosphate in the cytosol. shikimate kinase (EC 2.7.1.71), encoded by 997884.3.peg.516.
- Phosphoenolpyruvate + Shikimate 5-phosphate <-> 5-O-(1-Carboxyvinyl)-3-phosphoshikimate + phosphate in the cytosol. 3-phosphoshikimate 1-carboxyvinyltransferase (EC 2.5.1.19), encoded by 997884.3.peg.1086.
- 5-O-(1-Carboxyvinyl)-3-phosphoshikimate -> chorismate + phosphate in the cytosol. chorismate synthase (EC 4.2.3.5), encoded by 997884.3.peg.1275.
- chorismate -> Prephenate in the cytosol. chorismate mutase (EC 5.4.99.5), encoded by 997884.3.peg.2774 or 997884.3.peg.3719.
- L-Arogenate + Oxaloacetate <-> L-aspartate(1-) + Prephenate in the cytosol. L-arogenate:2-oxoglutarate aminotransferase, encoded by 997884.3.peg.1882 or 997884.3.peg.2453 or 997884.3.peg.2473 or 997884.3.peg.3499 or 997884.3.peg.3720 or 997884.3.peg.764 or 997884.3.peg.925.
- H+ + Prephenate -> CO2 + H2O + keto-phenylpyruvate in the cytosol. prephenate dehydratase (EC 4.2.1.51, 4.2.1.91), encoded by 997884.3.peg.3721.
- 2-Oxoglutarate + L-phenylalanine <-> L-glutamate(1-) + keto-phenylpyruvate in the cytosol. Phenylalanine Transaminase (EC 2.6.1.1, 2.6.1.5, 2.6.1.57), encoded by 997884.3.peg.1882.

Genes: 997884.3.peg.2774, 997884.3.peg.3719, 997884.3.peg.1275, g.28918.CDS.2490, g.28918.CDS.3415, g.28918.CDS.1910, g.28918.CDS.596, 997884.3.peg.1882, 997884.3.peg.2453, 997884.3.peg.2473, 997884.3.peg.3499, 997884.3.peg.3720, 997884.3.peg.764, 997884.3.peg.925, 997884.3.peg.3721, 997884.3.peg.1086, g.28918.CDS.1438, 997884.3.peg.516